Cardiolipin Biosynthesis CL(14:1(9Z)/14:1(9Z)/15:0/27:1(9Z)) (SMP0009711, PW010569)

Organism: Saccharomyces cerevisiae
Category: Metabolic

Reactions and transport:
1. Hydrogen Ion + Glycerone phosphate + NADPH => NADP + Glycerol 3-phosphate
2. (2E)-Hexadecenoyl-CoA + Glycerol 3-phosphate => Coenzyme A + 1-palmitoylglycerol 3-phosphate; catalyst: Glycerol-3-phosphate O-acyltransferase (GPT2, SCT1)
3. Palmityl-CoA + 1-palmitoylglycerol 3-phosphate => Coenzyme A + PA(14:1(9Z)/14:1(9Z)); catalyst: oleoyl-CoA: lysophosphatidate acyltransferase (LOA1, ALE1, TGL4, SLC1, TGL5)
4. Transport: PA(14:1(9Z)/14:1(9Z)) [Mitochondrial Outer Membrane] => PA(14:1(9Z)/14:1(9Z)) [Inner Membrane]; transporter: Ups1/Mdm35p heterodimer (UPS1, MDM35)
5. Transport: PA(14:1(9Z)/14:1(9Z)) [Endoplasmic Reticulum] => PA(14:1(9Z)/14:1(9Z)) [Mitochondrial Outer Membrane]; transporter: ERMES COMPLEX (MMM1, MDM12, MDM10, MDM34)
6. Cytidine triphosphate + Hydrogen Ion + PA(14:1(9Z)/14:1(9Z)) => CDP-DG(14:1(9Z)/14:1(9Z)) + Pyrophosphate; catalyst: Phosphatidate cytidylyltransferase (CDS1, TAM41); EC 2.7.7.41
7. CDP-DG(14:1(9Z)/14:1(9Z)) + Glycerol 3-phosphate => Cytidine monophosphate + PGP(16:0/16:0) + Hydrogen Ion; catalyst: CDP-diacylglycerol--glycerol-3-phosphate 3-phosphatidyltransferase (PGS1); EC 2.7.8.5
8. Water + PGP(16:0/16:0) => PG(16:0/16:0) + Phosphate; catalyst: Phosphatidylglycerophosphatase GEP4, mitochondrial (GEP4); EC 3.1.3.27
9. CDP-DG(15:0/27:1(9Z)) + PG(16:0/16:0) => Cytidine monophosphate + Hydrogen Ion + CL(14:1(9Z)/14:1(9Z)/15:0/27:1(9Z)); catalyst: Cardiolipin synthase (CMP-forming) (CRD1); EC 2.7.8.41
10. CL(14:1(9Z)/14:1(9Z)/15:0/27:1(9Z)) => CL(14:1(9Z)/14:1(9Z)/15:0/27:1(9Z)) (the change is not specified)
11. CL(14:1(9Z)/14:1(9Z)/15:0/27:1(9Z)) => 1-MLCL(0:0/14:1(9Z)/14:1(9Z)/15:0); catalyst: lipase Cldp1 (CENPK1137D_3078)
12. 1-MLCL(0:0/14:1(9Z)/14:1(9Z)/15:0) => 2-MLCL(14:1(9Z)/14:1(9Z)/15:0/0:0)
13. 2-MLCL(14:1(9Z)/14:1(9Z)/15:0/0:0) => 2-MLCL(14:1(9Z)/14:1(9Z)/15:0/0:0) (the change is not specified)
14. 2-MLCL(14:1(9Z)/14:1(9Z)/15:0/0:0) => CL(14:1(9Z)/14:1(9Z)/15:0/27:1(9Z)); catalyst: transacylase Taz1p (CENPK1137D_1833)

Proteins:
Glycerol-3-phosphate O-acyltransferase 2 (GPT2, P36148); Glycerol-3-phosphate O-acyltransferase 1 (SCT1, P32784); acyl-CoA:lyso-phospholipid acyltransferase (ALE1, Q08548); Probable 1-acyl-sn-glycerol-3-phosphate acyltransferase (SLC1, P33333); Lipase 4 (TGL4, P36165); Lysophosphatidic acid:oleoyl-CoA acyltransferase 1 (LOA1, Q06508); Lipase 5 (TGL5, Q12043); CDP-diacylglycerol--glycerol-3-phosphate 3-phosphatidyltransferase (PGS1, P25578); Phosphatidate cytidylyltransferase, mitochondrial (TAM41, P53230); Phosphatidylglycerophosphatase GEP4, mitochondrial (GEP4, P38812); Protein UPS1, mitochondrial (UPS1, Q05776); Mitochondrial distribution and morphology protein 34 (MDM34, P53083); Phosphatidate cytidylyltransferase (CDS1, P38221); Mitochondrial distribution and morphology protein 35 (MDM35, O60200); Maintenance of mitochondrial morphology protein 1 (MMM1, P41800); Mitochondrial distribution and morphology protein 10 (MDM10, P18409); Mitochondrial distribution and morphology protein 12 (MDM12, Q92328); Cardiolipin synthase (CMP-forming) (CRD1, Q07560); lipase Cldp1 (CENPK1137D_3078, N1P9W4); transacylase Taz1p (CENPK1137D_1833, N1NWI7)

Metabolites:
(2E)-Hexadecenoyl-CoA; 1-MLCL(0:0/14:1(9Z)/14:1(9Z)/15:0); 1-palmitoylglycerol 3-phosphate; 2-MLCL(14:1(9Z)/14:1(9Z)/15:0/0:0); CDP-DG(14:1(9Z)/14:1(9Z)); CDP-DG(15:0/27:1(9Z)); CL(14:1(9Z)/14:1(9Z)/15:0/27:1(9Z)); Coenzyme A; Cytidine monophosphate; Cytidine triphosphate; Glycerol 3-phosphate; Glycerone phosphate; Hydrogen Ion; NADP; NADPH; PA(14:1(9Z)/14:1(9Z)); PG(16:0/16:0); PGP(16:0/16:0); Palmityl-CoA; Phosphate; Pyrophosphate; Water

Summary:
The biosynthesis of cardiolipin (CL) begins in the endoplasmic reticulum. Glycerone phosphate interacts with an NADPH resulting in the release of NADP and glycerol 3-phosphate. Glycerol 3-phosphate reacts with glycerol-3-phosphate O-acyltransferase resulting in the release of 1-acyl-sn-glycerol 3-phosphate (lysophosphatidic acid or LysoPA). The resulting compound reacts with an acyl-CoA via lysophosphatidate acyltransferase, resulting in the release of a phosphatidic acid (PA or 1,2-diacyl-sn-glycerol 3-phosphate). Phosphatidic acid is transported to the mitochondrial outer membrane. Once in, it gets transported into the mitochondrial inner membrane. The phosphatidic acid reacts with cytidine triphosphate through a phosphatidate cytidyltransferase resulting in the release of a CDP-diacylglycerol (CDP-DG). The resulting compound reacts with a glycerol 3-phosphate through a CDP-diacylglycerol-glycerol-3-phosphate 3-phosphatidyltransferase resulting in the release of cytidine monophosphate and phosphatidylglycerophosphate (PGP). PGP reacts with phosphatidylglycerophosphatase GEP4 resulting in the release of phosphatidylglycerol (PG). PG reacts with a CDP-DG through a cardiolipin synthase resulting in the release of CL and cytidine monophosphate. Cardiolipin remodelling begins with the removal of an acyl chain to form 1-monolysocardiolipin (1-MLCL) via the lipase Cld1p. This is followed by the enzyme Taz1p transferring an acyl chain from a phospholipid (e.g. phosphatidylcholine) to reform cardiolipin.